Glycolysis / Gluconeogenesis - Buchnera aphidicola TLW03 (Acyrthosiphon pisum)
KEGG pathway bup00010
Organism: Buchnera aphidicola TLW03 (Acyrthosiphon pisum) (Prokaryotes > Bacteria > Enterobacteria > Buchnera)
Projected from a reference pathway through KEGG orthologs, so not all of it need apply to this organism.
Class: Metabolism > Carbohydrate metabolism

Glycolysis, core module involving three-carbon compounds (module M00002, complete in this genome)
(1) Glycerone phosphate <=> D-Glyceraldehyde 3-phosphate. D-Glyceraldehyde 3-phosphate <=> Glycerone phosphate (R01015, EC 5.3.1.1). Catalysed by triosephosphate isomerase (TIM): tpiA (CWQ_01635).
(2) D-Glyceraldehyde 3-phosphate <=> 3-Phospho-D-glyceroyl phosphate. D-Glyceraldehyde 3-phosphate + Orthophosphate + NAD+ <=> 3-Phospho-D-glyceroyl phosphate + NADH + H+ (R01061, EC 1.2.1.12). Catalysed by glyceraldehyde 3-phosphate dehydrogenase (phosphorylating): CWQ_01590.
(3) 3-Phospho-D-glyceroyl phosphate <=> 3-Phospho-D-glycerate. ATP + 3-Phospho-D-glycerate <=> ADP + 3-Phospho-D-glyceroyl phosphate (R01512, EC 2.7.2.3). Catalysed by phosphoglycerate kinase: pgk (CWQ_02415).
(4) 3-Phospho-D-glycerate <=> 2-Phospho-D-glycerate. 2-Phospho-D-glycerate <=> 3-Phospho-D-glycerate (R01518, EC 5.4.2.11). Catalysed by 2,3-bisphosphoglycerate-dependent phosphoglycerate mutase: gpmA (CWQ_01620).
(5) 2-Phospho-D-glycerate <=> Phosphoenolpyruvate. 2-Phospho-D-glycerate <=> Phosphoenolpyruvate + H2O (R00658, EC 4.2.1.11). Catalysed by enolase 1/2/3: eno (CWQ_02225).
(6) Phosphoenolpyruvate => Pyruvate. ATP + Pyruvate <=> ADP + Phosphoenolpyruvate (R00200, EC 2.7.1.40). Catalysed by pyruvate kinase: CWQ_01700.

Pyruvate oxidation, pyruvate => acetyl-CoA (module M00307, complete in this genome)
(1) Pyruvate + Thiamin diphosphate => 2-(alpha-Hydroxyethyl)thiamine diphosphate. Pyruvate + Thiamin diphosphate <=> 2-(alpha-Hydroxyethyl)thiamine diphosphate + CO2 (R00014, EC 1.2.4.1). Catalysed by pyruvate dehydrogenase E1 component: aceE (CWQ_01100).
(2) 2-(alpha-Hydroxyethyl)thiamine diphosphate + Enzyme N6-(lipoyl)lysine <=> [Dihydrolipoyllysine-residue acetyltransferase] S-acetyldihydrolipoyllysine + Thiamin diphosphate (R03270, EC 1.2.4.1). Catalysed by pyruvate dehydrogenase E1 component: aceE.
(3) [Dihydrolipoyllysine-residue acetyltransferase] S-acetyldihydrolipoyllysine <=> Acetyl-CoA + Enzyme N6-(dihydrolipoyl)lysine. Acetyl-CoA + Enzyme N6-(dihydrolipoyl)lysine <=> CoA + [Dihydrolipoyllysine-residue acetyltransferase] S-acetyldihydrolipoyllysine (R02569, EC 2.3.1.12). Catalysed by pyruvate dehydrogenase E2 component (dihydrolipoyllysine-residue acetyltransferase): CWQ_01105.
- Alternative to steps 1-3: Pyruvate => Acetyl-CoA. Pyruvate + CoA + NAD+ <=> Acetyl-CoA + CO2 + NADH + H+ (R00209, EC 1.2.1.104). Catalysed by pyruvate dehydrogenase E1 component: aceE; dihydrolipoyl dehydrogenase: CWQ_01110; pyruvate dehydrogenase E2 component (dihydrolipoyllysine-residue acetyltransferase): CWQ_01105.
(4) Enzyme N6-(dihydrolipoyl)lysine <=> Enzyme N6-(lipoyl)lysine. Enzyme N6-(dihydrolipoyl)lysine + NAD+ <=> Enzyme N6-(lipoyl)lysine + NADH + H+ (R07618, EC 1.8.1.4). Catalysed by dihydrolipoyl dehydrogenase: CWQ_01110.

Glycolysis (Embden-Meyerhof pathway), glucose => pyruvate (module M00001, partly present)
(1) alpha-D-Glucose => alpha-D-Glucose 6-phosphate. Reaction R01786 or R02189 or R09085. No gene is listed for this step.
(2) alpha-D-Glucose 6-phosphate <=> D-Fructose 6-phosphate (R13199, EC 5.3.1.9). Catalysed by glucose-6-phosphate isomerase: pgi (CWQ_03040).
(3) D-Fructose 6-phosphate => D-Fructose 1,6-bisphosphate. ATP + D-Fructose 6-phosphate <=> ADP + D-Fructose 1,6-bisphosphate (R00756, EC 2.7.1.11). Catalysed by 6-phosphofructokinase 1: CWQ_01625.
(4) D-Fructose 1,6-bisphosphate <=> Glycerone phosphate + D-Glyceraldehyde 3-phosphate (R01068, EC 4.1.2.13). Catalysed by fructose-bisphosphate aldolase, class II: CWQ_02420.
(5) Glycerone phosphate <=> D-Glyceraldehyde 3-phosphate. Reaction R01015 (tpiA), as in step 1 of module M00002.
(6) D-Glyceraldehyde 3-phosphate <=> 3-Phospho-D-glyceroyl phosphate. Reaction R01061 (CWQ_01590), as in step 2 of module M00002.
(7) 3-Phospho-D-glyceroyl phosphate <=> 3-Phospho-D-glycerate. Reaction R01512 (pgk), as in step 3 of module M00002.
(8) 3-Phospho-D-glycerate <=> 2-Phospho-D-glycerate. Reaction R01518 (gpmA), as in step 4 of module M00002.
(9) 2-Phospho-D-glycerate <=> Phosphoenolpyruvate. Reaction R00658 (eno), as in step 5 of module M00002.
(10) Phosphoenolpyruvate => Pyruvate. Reaction R00200 (CWQ_01700), as in step 6 of module M00002.

Further reactions
- alpha-D-Glucose 6-phosphate <=> beta-D-Glucose 6-phosphate (R02739, EC 5.3.1.9). Catalysed by glucose-6-phosphate isomerase: pgi.
- alpha-D-Glucose 6-phosphate <=> beta-D-Fructose 6-phosphate (R02740, EC 5.3.1.9). Catalysed by glucose-6-phosphate isomerase: pgi.
- D-Glucose => alpha-D-Glucose 6-phosphate. Protein N(pi)-phospho-L-histidine + D-Glucose <=> Protein histidine + alpha-D-Glucose 6-phosphate (R02738, EC 2.7.1.199). Catalysed by sugar PTS system EIIA component: CWQ_00315; glucose PTS system EIICB or EIICBA component: CWQ_01905.
- Salicin => Salicin 6-phosphate. Protein N(pi)-phospho-L-histidine + Salicin <=> Protein histidine + Salicin 6-phosphate (R04394, EC 2.7.1.-). Catalysed by sugar PTS system EIIA component: CWQ_00315.
- Arbutin => Arbutin 6-phosphate. Protein N(pi)-phospho-L-histidine + Arbutin <=> Protein histidine + Arbutin 6-phosphate (R05132, EC 2.7.1.-). Catalysed by sugar PTS system EIIA component: CWQ_00315.

Modules complete in this genome
- Glycolysis, core module involving three-carbon compounds (M00002)
- Pyruvate oxidation, pyruvate => acetyl-CoA (M00307)
